Heme degradation in Homo sapiens
Subsystem of Generic genome-scale metabolic model of Homo sapiens (QuantitativeBiology/ai-hackathon-humangem), a genome-scale metabolic model of Homo sapiens. It holds 3 reactions and 3 genes.

- 5 H+ + heme + 3 NADPH + 3 O2 -> biliverdin + CO + Fe2+ + 3 H2O + 3 NADP+ in the cytosol. Heme Oxygenase 1 (EC 1.14.14.18), encoded by HMOX1 or HMOX2. PMID 16356137.
- bilirubin-monoglucuronoside + UDP-glucuronate -> bilirubin-bisglucuronoside + UDP in the endoplasmic reticulum. Bilirubin Di-Glucuronide Production (EC 2.4.1.17), encoded by UGT1A8. PMID 6806320, 19880533.
- bilirubin + UDP-glucuronate <-> bilirubin-monoglucuronoside + UDP in the cytosol. UDP-Glucuronosyltransferase 1-10 Precursor, Cytosol, no gene assigned. PMID 21749716.

Genes: HMOX1, HMOX2, UGT1A8